Organism: Bos taurus
Category: Metabolic

Description
A triglyceride (TG, triacylglycerol, TAG, or triacylglyceride) is an ester derived from glycerol and three fatty acids. Triglycerides are the main constituents of body fat in humans and other animals, as well as vegetable fat. They are also present in the blood to enable the bidirectional transference of adipose fat and blood glucose from the liver, and are a major component of human skin oils (Wikipedia). De novo biosynthesis of triglycerides is also known as the phosphatidic acid pathway, and it is mainly associated with the liver and adipose tissue. All membrane-localized enzymes are coloured dark green in the image. First, dihydroxyacetone phosphate (or glycerone phosphate) from glycolysis is used by the cytosolic enzyme glycerol-3-phosphate dehydrogenase [NAD(+)] to synthesize sn-glycerol 3-phosphate. Second, the mitochondrial outer membrane enzyme glycerol-3-phosphate acyltransferase esterifies an acyl-group to the sn-1 position of sn-glycerol 3-phosphate to form 1-acyl-sn-glycerol 3-phosphate (lysophosphatidic acid or LPA). The next three steps are localized to the endoplasmic reticulum membrane. The enzyme 1-acyl-sn-glycerol-3-phosphate acyltransferase converts LPA into phosphatidic acid (1,2-diacyl-sn-glycerol 3-phosphate) by esterifying an acyl-group to the sn-2 position of the glycerol backbone. Next, magnesium-dependent phosphatidate phosphatase catalyzes the conversion of phosphatidic acid into diacylglycerol. Last, the enzyme diacylglycerol O-acyltransferase synthesizes triacylglycerol from diacylglycerol and a fatty acyl-CoA.

Steps
1. NADH + Dihydroxyacetone phosphate + Hydrogen Ion => NAD + Glycerol 3-phosphate; enzyme: Glycerol-3-phosphate dehydrogenase [NAD(+)], cytoplasmic (GPD1)
2. Decanoyl-CoA + Glycerol 3-phosphate => Coenzyme A + LPA(10:0/0:0); enzyme: Dihydroxyacetone phosphate acyltransferase (GNPAT)
3. Transport: LPA(10:0/0:0) [Mitochondrial Outer Membrane] => LPA(10:0/0:0) [Endoplasmic Reticulum Membrane]
4. LPA(10:0/0:0) + Octanoyl-CoA => Coenzyme A + PA(10:0/8:0); enzyme: 1-acyl-sn-glycerol-3-phosphate acyltransferase alpha (AGPAT1)
5. Water + PA(10:0/8:0) => DG(10:0/8:0/0:0) + Phosphate; enzyme: Lipin 1 (LPIN1)
6. DG(10:0/8:0/0:0) + Octanoyl-CoA => TG(10:0/8:0/8:0) + Coenzyme A; enzyme: Diacylglycerol O-acyltransferase 1 (DGAT1)

Linked pathways
Glycolysis via Dihydroxyacetone phosphate

Proteins
Glycerol-3-phosphate dehydrogenase [NAD(+)], cytoplasmic (GPD1, Q5EA88); Dihydroxyacetone phosphate acyltransferase (GNPAT, A4IF87); Lipin 1 (LPIN1, E1BPE8); Diacylglycerol O-acyltransferase 1 (DGAT1, Q8MK44); 1-acyl-sn-glycerol-3-phosphate acyltransferase alpha (AGPAT1, Q95JH2)

Metabolites
Coenzyme A; DG(10:0/8:0/0:0); Decanoyl-CoA; Dihydroxyacetone phosphate; Glycerol 3-phosphate; Hydrogen Ion; LPA(10:0/0:0); NAD; NADH; Octanoyl-CoA; PA(10:0/8:0); Phosphate; TG(10:0/8:0/8:0); Water

Pathway: De Novo Triacylglycerol Biosynthesis TG(10:0/8:0/8:0) (SMP0108519, PW109561)